One subsystem of AGORA2 Escherichia coli BCE032 MS 12, a genome-scale metabolic model of Escherichia coli BCE032 MS 12, version 2.01: 22 reactions and 28 genes.

reaction | equation | compartment | EC | gene rule | PMID
L-aspartate oxidase | L-aspartate + H2O + O2 => Hydrogen peroxide + Ammonium + Oxaloacetate | cytosol | 1.4.3.16 | WP_001094462.1 or ECBCE032MS12_RS13850 | -
L-aspartate oxidase | L-aspartate + Fumarate => H+ + Iminoaspartate + Succinate | cytosol | 1.4.3.16 | - | -
quinolinate synthase | Dihydroxyacetone phosphate + Iminoaspartate => 2 H2O + phosphate + quinolinate(2-) | cytosol | 4.1.99.- | 1116117.3.748.peg | -
Nicotinate-Nucleotide Diphosphorylase (Carboxylating) | 2 H+ + 5-Phospho-alpha-D-ribose 1-diphosphate + quinolinate(2-) => CO2 + Nicotinate D-ribonucleotide + Diphosphate | cytosol | 2.4.2.19 | 1116117.3.118.peg | -
Nicotinate-Nucleotide Adenylyltransferase | ATP + H+ + Nicotinate D-ribonucleotide => Deamino-NAD+ + Diphosphate | cytosol | 2.7.7.1, 2.7.7.18 | 1116117.3.652_4.peg | -
NAD synthase (nh3) | ATP + Deamino-NAD+ + Ammonium => AMP + H+ + NAD+ + Diphosphate | cytosol | 6.3.1.5, 6.3.5.1 | 1116117.3.1841.peg | -
NAD Synthase (Glutamine-Hydrolysing) | ATP + Deamino-NAD+ + L-glutamine + H2O => AMP + L-glutamate + H+ + NAD+ + Diphosphate | cytosol | 6.3.5.1 | WP_000970096.1 | -
Deamino-NAD+ Nucleotidohydrolase | Deamino-NAD+ + H2O <=> AMP + 2 H+ + Nicotinate D-ribonucleotide | cytosol | 3.6.1.9 | WP_001351967.1 | -
Nicotinate-nucleotide dimethylbenzimidazole phosphoribosyltransferase | 5,6-Dimethylbenzimidazole + Nicotinate D-ribonucleotide => N1-(5-Phospho-alpha-D-ribosyl)-5,6-dimethylbenzimidazole + H+ + Nicotinate | cytosol | 2.4.2.21 | ECBCE032MS12_RS10995 or WP_001193822.1 | -
NAPRTase | H+ + Nicotinate + 5-Phospho-alpha-D-ribose 1-diphosphate => Nicotinate D-ribonucleotide + Diphosphate | cytosol | 2.4.2.11 | WP_001307697.1 or ECBCE032MS12_RS04945 | -
Nicotinate D-Ribonucleotide Phosphohydrolase | H2O + Nicotinate D-ribonucleotide => Nicotinate D-ribonucleoside + phosphate | cytosol | 3.1.3.-, 3.1.3.5 | ECBCE032MS12_RS02565 | -
nucleotide phosphatase | H+ + Nicotinate + alpha-D-Ribose 1-phosphate <=> Nicotinate D-ribonucleoside + phosphate | cytosol | 2.4.2.1 | ECBCE032MS12_RS24550 or (WP_000084573.1 or WP_000224879.1) | -
L-aspartate oxidase | L-aspartate + O2 => Hydrogen peroxide + H+ + Iminoaspartate | cytosol | 1.4.3.16 | 1116117.3.2751.peg | -
NAD diphosphatase | H2O + NAD+ => AMP + 2 H+ + NMN | cytosol | 3.6.1.22, 3.6.1.9 | WP_001351967.1 | -
nicotinamide-nucleotide adenylyltransferase | ATP + H+ + NMN => NAD+ + Diphosphate | cytosol | 2.7.7.1, 2.7.7.18 | ECBCE032MS12_RS24580 or ECBCE032MS12_RS03255 | -
NMN phosphatase | ADP + H+ + NMN => ATP + N-Ribosylnicotinamide | cytosol | 3.1.3.2 | ECBCE032MS12_RS24580 or ECBCE032MS12_RS00180 | -
Purine-Nucleoside Phosphorylase | phosphate + N-Ribosylnicotinamide <=> H+ + Nicotinamide + alpha-D-Ribose 1-phosphate | cytosol | 2.4.2.-, 2.4.2.1 | ECBCE032MS12_RS24550 or (WP_000224879.1 or WP_000084573.1) | -
nicotinamidase | H2O + Nicotinamide => Nicotinate + Ammonium | cytosol | 3.5.1.19 | ECBCE032MS12_RS09505 | -
NAD Kinase | ATP + NAD+ => ADP + H+ + NADP+ | cytosol | 2.7.1.23 | ECBCE032MS12_RS14395 | -
NAD kinase (dTTP) | dTTP + NAD+ => dTDP + H+ + NADP+ | cytosol | 2.7.1.23 | ECBCE032MS12_RS14395 | -
NADP phosphatase | H2O + NADP+ => NAD+ + phosphate | cytosol | 3.1.3.-, 3.1.3.1, 3.1.3.2 | WP_001299673.1 | -
NAD(P) transhydrogenase (B-specific) | NAD+ + NADPH <=> NADH + NADP+ | cytosol | 1.6.1.1 | (WP_001120810.1 or ECBCE032MS12_RS21810) or ECBCE032MS12_RS08575 or (ECBCE032MS12_RS08570 or WP_000014036.1) | -

Subsystem: NAD metabolism